Pathway: O-Antigen repeat unit biosynthesis - Mannheimia haemolytica D174
KEGG pathway mhao00542
Organism: Mannheimia haemolytica D174 (Prokaryotes > Bacteria > other Gammaproteobacteria > Mannheimia)
Derived from the reference map by orthology, which does not show that the pathway is active here.
Class: Metabolism > Glycan biosynthesis and metabolism

Genes
- J451_07020: UDP-phosphate alpha-N-acetylglucosaminyl 1-phosphate transferase [K02851; EC 2.7.8.33, 2.7.8.35]
